Nostoc-punctiforme (paromita98/RECONSTRUCTION-OF-GENOME-SCALE-METABOLIC-MODEL): PWY66-429
Organism: Nostoc punctiforme
9 reactions and 31 genes.

- H+ + Octanoyl-ACP + Malonyl-acyl-carrierprotein- => CO2 + 3-oxodecanoyl-acp + ACP in the cytosol. Octanoyl-[acyl-carrier protein]:malonyl-[acyl-carrier-protein] C-acyltransferase (decarboxylating) (EC 2.3.1.179, 2.3.1.41), encoded by NC_010628_1_144426_145388 or NC_010628_1_2510879_2509419 or NC_010628_1_2513882_2512920 or NC_010628_1_2515293_2514070 or NC_010628_1_4586763_4587887 or NC_010628_1_5668070_5666844 or NC_010628_1_7824676_7826193.
- Acetyl-CoA + ACP <=> CoA + Acetyl-ACP in the cytosol. acetyl-CoA:[acyl-carrier-protein] S-acetyltransferase (EC 2.3.1.38), encoded by (NC_010628_1_2670535_2680242 or NC_010628_1_2684421_2692475 or NC_010628_1_2695865_2702521 or NC_010628_1_3055807_3062274 or NC_010628_1_3065843_3071737 or NC_010628_1_3749783_3740289 or NC_010628_1_3771742_3764021 or NC_010630_1_92374_82067) and (NC_010628_1_2677048_2680290 or NC_010628_1_2692560_2695775 or NC_010628_1_3062393_3065542 or NC_010628_1_3073684_3077160 or NC_010628_1_3726155_3722604 or NC_010628_1_3730754_3727617 or NC_010628_1_3735494_3732186 or NC_010628_1_3754639_3751499 or NC_010628_1_3759244_3756092 or NC_010628_1_3763861_3760703 or NC_010628_1_4289195_4286022 or NC_010628_1_4297584_4294441 or NC_010628_1_4307002_4303919 or NC_010628_1_4325503_4322318 or NC_010628_1_8154799_8151215 or NC_010628_1_8158212_8155105).
- H+ + Malonyl-acyl-carrierprotein- + Acetyl-ACP => CO2 + Acetoacetyl-ACP + ACP in the cytosol. Acyl-[acyl-carrier-protein]:malonyl-[acyl-carrier-protein] C-acyltransferase (decarboxylating) (EC 2.3.1.179, 2.3.1.41), encoded by NC_010628_1_144426_145388 or NC_010628_1_2510879_2509419 or NC_010628_1_2513882_2512920 or NC_010628_1_2515293_2514070 or NC_010628_1_4586763_4587887 or NC_010628_1_5668070_5666844 or NC_010628_1_7824676_7826193.
- Malonyl-CoA + ACP => CoA + Malonyl-acyl-carrierprotein- in the cytosol. Malonyl-CoA:[acyl-carrier-protein] S-malonyltransferase (EC 2.3.1.86), encoded by NC_010628_1_2510879_2509419 or NC_010628_1_7824676_7826193.
- H+ + Myristoyl-ACP + Malonyl-acyl-carrierprotein- => CO2 + 3-oxohexadecanoyl-acp + ACP in the cytosol. Tetradecanoyl-[acyl-carrier protein]:malonyl-[acyl-carrier-protein] C-acyltransferase (decarboxylating) (EC 2.3.1.179, 2.3.1.41), encoded by NC_010628_1_144426_145388 or NC_010628_1_2510879_2509419 or NC_010628_1_2513882_2512920 or NC_010628_1_2515293_2514070 or NC_010628_1_4586763_4587887 or NC_010628_1_5668070_5666844 or NC_010628_1_7824676_7826193.
- H+ + Dodecanoyl-ACP + Malonyl-acyl-carrierprotein- => CO2 + 3-oxotetradecanoyl-acp + ACP in the cytosol. dodecanoyl-[acyl-carrier-protein]:malonyl-[acyl-carrier-protein] C-acyltransferase (decarboxylating) (EC 2.3.1.179, 2.3.1.41), encoded by NC_010628_1_144426_145388 or NC_010628_1_2510879_2509419 or NC_010628_1_2513882_2512920 or NC_010628_1_2515293_2514070 or NC_010628_1_4586763_4587887 or NC_010628_1_5668070_5666844 or NC_010628_1_7824676_7826193.
- H+ + Butyryl-ACP + Malonyl-acyl-carrierprotein- => CO2 + 3-Oxohexanoyl-[acp] + ACP in the cytosol. butyryl-[acyl-carrier protein]:malonyl-[acyl-carrier-protein] C-acyltransferase (decarboxylating) (EC 2.3.1.179, 2.3.1.41), encoded by NC_010628_1_144426_145388 or NC_010628_1_2510879_2509419 or NC_010628_1_2513882_2512920 or NC_010628_1_2515293_2514070 or NC_010628_1_4586763_4587887 or NC_010628_1_5668070_5666844 or NC_010628_1_7824676_7826193.
- H+ + Decanoyl-ACP + Malonyl-acyl-carrierprotein- => CO2 + 3-oxododecanoyl-acp + ACP in the cytosol. Decanoyl-[acyl-carrier protein]:malonyl-[acyl-carrier-protein] C-acyltransferase (decarboxylating) (EC 2.3.1.179, 2.3.1.41), encoded by NC_010628_1_144426_145388 or NC_010628_1_2510879_2509419 or NC_010628_1_2513882_2512920 or NC_010628_1_2515293_2514070 or NC_010628_1_4586763_4587887 or NC_010628_1_5668070_5666844 or NC_010628_1_7824676_7826193.
- H+ + Hexanoyl-ACP + Malonyl-acyl-carrierprotein- => CO2 + 3-oxooctanoyl-acp + ACP in the cytosol. hexanoyl-[acyl-carrier protein]:malonyl-[acyl-carrier-protein] C-acyltransferase (decarboxylating) (EC 2.3.1.179, 2.3.1.41), encoded by NC_010628_1_144426_145388 or NC_010628_1_2510879_2509419 or NC_010628_1_2513882_2512920 or NC_010628_1_2515293_2514070 or NC_010628_1_4586763_4587887 or NC_010628_1_5668070_5666844 or NC_010628_1_7824676_7826193.